AGORA2 Bacillus cereus AH187 F4810 72: Purine synthesis
Organism: Bacillus cereus AH187 F4810 72
11 reactions and 12 genes.

1. adenylsuccinate lyase, EC 4.3.2.2
   N6-(1,2-Dicarboxyethyl)-AMP <-> AMP + Fumarate  (cytosol)
   Genes: 6666666.58844.peg.612

2. adenylosuccinate lyase, EC 4.3.2.2
   (S)-2-[5-Amino-1-(5-phospho-D-ribosyl)imidazole-4-carboxamido]succinate <-> 5-Amino-1-(5-Phospho-D-ribosyl)imidazole-4-carboxamide + Fumarate  (cytosol)
   Genes: 6666666.58844.peg.612

3. Phosphoribosylaminoimidazolecarboxamide Formyltransferase, EC 2.1.2.3
   10-Formyltetrahydrofolate + 5-Amino-1-(5-Phospho-D-ribosyl)imidazole-4-carboxamide <-> 5-Formamido-1-(5-phospho-D-ribosyl)imidazole-4-carboxamide + 5,6,7,8-Tetrahydrofolate  (cytosol)
   Genes: 405534.9.608_12.peg

4. IMP Cyclohydrolase, EC 2.1.2.3, 3.5.4.10
   Water + IMP <-> 5-Formamido-1-(5-phospho-D-ribosyl)imidazole-4-carboxamide  (cytosol)
   Genes: 405534.9.608_12.peg

5. Glutamine Phosphoribosyldiphosphate Amidotransferase, EC 2.4.2.14
   L-glutamine + Water + 5-Phospho-alpha-D-ribose 1-diphosphate -> L-glutamate + Diphosphate + 5-Phospho-beta-D-ribosylamine  (cytosol)
   Genes: 405534.9.605.peg

6. phosphoribosylglycinamide synthetase, EC 6.3.4.13
   ATP + Glycine + 5-Phospho-beta-D-ribosylamine -> ADP + N1-(5-Phospho-D-ribosyl)glycinamide + proton + hydrogenphosphate  (cytosol)
   Genes: 405534.9.609.peg

7. phosphoribosylglycinamide formyltransferase, irreversible, EC 2.1.2.2
   10-Formyltetrahydrofolate + N1-(5-Phospho-D-ribosyl)glycinamide -> N2-Formyl-N1-(5-phospho-D-ribosyl)glycinamide + proton + 5,6,7,8-Tetrahydrofolate  (cytosol)
   Genes: 405534.9.607_3.peg

8. Phosphoribosylformylglycinamidine Synthase, EC 6.3.5.3
   ATP + N2-Formyl-N1-(5-phospho-D-ribosyl)glycinamide + L-glutamine + Water -> ADP + 2-(Formamido)-N1-(5-phospho-D-ribosyl)acetamidine + L-glutamate + proton + hydrogenphosphate  (cytosol)
   Genes: 405534.9.602_7.peg or 405534.9.603_6.peg or 405534.9.604_5.peg

9. phosphoribosylaminoimidazole synthase, EC 6.3.3.1
   ATP + 2-(Formamido)-N1-(5-phospho-D-ribosyl)acetamidine -> ADP + 5-amino-1-(5-phospho-D-ribosyl)imidazole + 2 proton + hydrogenphosphate  (cytosol)
   Genes: 405534.9.606_8.peg

10. Phosphoribosylaminoimidazole carboxylase, EC 4.1.1.21
   5-amino-1-(5-phospho-D-ribosyl)imidazole + ATP + Bicarbonate -> 5-amino-1-(5-phospho-D-ribosyl)imidazole-4-carboxylate + ADP + proton + hydrogenphosphate  (cytosol)
   Genes: 405534.9.598_22.peg or 405534.9.599_9.peg

11. phosphoribosylaminoimidazolesuccinocarboxamide synthase, EC 6.3.2.6
   5-amino-1-(5-phospho-D-ribosyl)imidazole-4-carboxylate + L-aspartate + ATP -> (S)-2-[5-Amino-1-(5-phospho-D-ribosyl)imidazole-4-carboxamido]succinate + ADP + proton + hydrogenphosphate  (cytosol)
   Genes: 405534.9.601_10.peg